One subsystem of Lactobacillus rhamnosus strain Lrh34 (Tjmoutinho/Lactobacillus), a genome-scale metabolic model of Lacticaseibacillus rhamnosus: 17 reactions and 31 genes.
The model file names no subsystems; reactions are grouped by the subsystem or pathway that their identifiers have in BiGG, VMH, KEGG or MetaCyc, so a group may be only a fragment of its pathway.

1. D-Galactonate hydro-lyase, EC 4.2.1.6
   D-Galactonate → H2O + 2-Dehydro-3-deoxy-D-galactonate  (cytosol)
   Genes: 47715_._151_._peg_._528 or 47715_._151_._peg_._528

2. UDPglucose 4-epimerase, EC 5.1.3.2
   UDP-glucose ⇌ UDP-galactose  (cytosol)
   Genes: 47715_._151_._peg_._634 or 47715_._151_._peg_._75

3. UDP-D-galactopyranose furanomutase, EC 5.4.99.9
   UDP-galactose ⇌ UDP-D-galacto-1,4-furanose  (cytosol)
   Genes: 47715_._151_._peg_._2753

4. UTP:alpha-D-galactose-1-phosphate uridylyltransferase, EC 2.7.7.10
   UTP + D-Galactose 1-phosphate ⇌ PPi + UDP-galactose  (cytosol)
   Genes: 47715_._151_._peg_._74

5. a-galactosidase (stachyose), EC 3.2.1.22
   H2O + Stachyose → Galactose + Melitose  (cytosol)
   Genes: 47715_._151_._peg_._1388 or 47715_._151_._peg_._1389 or 47715_._151_._peg_._2108 or 47715_._151_._peg_._2983 or 47715_._151_._peg_._577

6. melibiose galactohydrolase, EC 3.2.1.22
   H2O + Melibiose ⇌ D-Glucose + Galactose  (cytosol)
   Genes: 47715_._151_._peg_._1388 or 47715_._151_._peg_._1389 or 47715_._151_._peg_._2108 or 47715_._151_._peg_._2983 or 47715_._151_._peg_._577

7. ATP:D-galactose 1-phosphotransferase, EC 2.7.1.6
   ATP + Galactose ⇌ ADP + H+ + D-Galactose 1-phosphate  (cytosol)
   Genes: 47715_._151_._peg_._2980 or 47715_._151_._peg_._76

8. Raffinose galactohydrolase, EC 3.2.1.22
   H2O + Melitose → Sucrose + Galactose  (cytosol)
   Genes: 47715_._151_._peg_._1388 or 47715_._151_._peg_._1389 or 47715_._151_._peg_._2108 or 47715_._151_._peg_._2983 or 47715_._151_._peg_._577

9. sucrose glucohydrolase, EC 3.2.1.10, 3.2.1.20, 3.2.1.48
   H2O + Sucrose → D-Glucose + D-Fructose  (cytosol)
   Genes: 47715_._151_._peg_._558 or 47715_._151_._peg_._539 or (47715_._151_._peg_._1437 or 47715_._151_._peg_._322 or 47715_._151_._peg_._521)

10. Lactose 6-phosphate 6-phosphogalactohydrolase, EC 3.2.1.85
   H2O + Lactose-6-phosphate → beta-D-Glucose + 6-Phospho-D-galactose  (cytosol)
   Genes: 47715_._151_._peg_._1474 or 47715_._151_._peg_._2849 or 47715_._151_._peg_._78

11. D-Galactose 6-phosphate ketol-isomerase, EC 5.3.1.26
   6-Phospho-D-galactose ⇌ D-Tagatose 6-phosphate  (cytosol)
   Genes: 47715_._151_._peg_._59 or 47715_._151_._peg_._60

12. UTP:D-Tagatose 6-phosphate 1-phosphotransferase, EC 2.7.1.11
   UTP + D-Tagatose 6-phosphate ⇌ UDP + H+ + D-Tagatose 1,6-biphosphate  (cytosol)
   Genes: 47715_._151_._peg_._2716

13. CTP:D-Tagatose 6-phosphate 1-phosphotransferase, EC 2.7.1.11
   CTP + D-Tagatose 6-phosphate ⇌ H+ + CDP + D-Tagatose 1,6-biphosphate  (cytosol)
   Genes: 47715_._151_._peg_._2716

14. ATP:D-tagatose-6-phosphate 1-phosphotransferase, EC 2.7.1.11, 2.7.1.144, 2.7.1.56
   ATP + D-Tagatose 6-phosphate ⇌ ADP + H+ + D-Tagatose 1,6-biphosphate  (cytosol)
   Genes: ((47715_._151_._peg_._516 or 47715_._151_._peg_._62) and 47715_._151_._peg_._2264) or 47715_._151_._peg_._1753 or 47715_._151_._peg_._2716 or (47715_._151_._peg_._2980 or 47715_._151_._peg_._76)

15. ITP:D-Tagatose 6-phosphate 1-phosphotransferase, EC 2.7.1.11
   ITP + D-Tagatose 6-phosphate ⇌ H+ + IDP + D-Tagatose 1,6-biphosphate  (cytosol)
   Genes: 47715_._151_._peg_._2716

16. D-tagatose 1,6-bisphosphate D-glyceraldehyde-3-phosphate-lyase (glycerone-phosphate-forming), EC 4.1.2.40
   D-Tagatose 1,6-biphosphate ⇌ Glycerone-phosphate + Glyceraldehyde3-phosphate  (cytosol)
   Genes: 47715_._151_._peg_._1300 or 47715_._151_._peg_._332 or 47715_._151_._peg_._337 or 47715_._151_._peg_._61

17. rxn03838, EC 3.2.1.22
   H2O + Manninotriose → Galactose + Melibiose  (cytosol)
   Genes: 47715_._151_._peg_._1388 or 47715_._151_._peg_._1389 or 47715_._151_._peg_._2108 or 47715_._151_._peg_._2983 or 47715_._151_._peg_._577

Genes: 47715_._151_._peg_._2716, 47715_._151_._peg_._516, 47715_._151_._peg_._62, 47715_._151_._peg_._2264, 47715_._151_._peg_._1753, 47715_._151_._peg_._2980, 47715_._151_._peg_._76, 47715_._151_._peg_._528, 47715_._151_._peg_._634, 47715_._151_._peg_._75, 47715_._151_._peg_._1300, 47715_._151_._peg_._332, 47715_._151_._peg_._337, 47715_._151_._peg_._61, 47715_._151_._peg_._558, 47715_._151_._peg_._539, 47715_._151_._peg_._1437, 47715_._151_._peg_._322, 47715_._151_._peg_._521, 47715_._151_._peg_._2753, 47715_._151_._peg_._59, 47715_._151_._peg_._60, 47715_._151_._peg_._1388, 47715_._151_._peg_._1389, 47715_._151_._peg_._2108, 47715_._151_._peg_._2983, 47715_._151_._peg_._577, 47715_._151_._peg_._74, 47715_._151_._peg_._1474, 47715_._151_._peg_._2849, 47715_._151_._peg_._78

Subsystem: Galactose metabolism